One subsystem of C_symbiosum (DriesClose/Validation-PaRMMoSaHN), a genome-scale metabolic model of an organism or community that the file does not name: 4 reactions and 4 genes.

reaction | equation | compartment | EC | gene rule | PMID
(S)-3-hydroxy-3-methylglutaryl-CoA acetoacetate-lyase (acetyl-CoA-forming) | HMG-CoA => Acetyl-CoA + Acetoacetate | cytosol | 4.1.3.4 | NOEMGP_13095 | -
Acetyl-CoA:acetyl-CoA C-acetyltransferase | 2 Acetyl-CoA <=> CoA + Acetoacetyl-CoA | cytosol | 2.3.1.16, 2.3.1.9 | NOEMGP_10645 or NOEMGP_14215 or NOEMGP_15040 | -
butanoyl-CoA:acetyl-CoA C-butanoyltransferase | Acetyl-CoA + Butyryl-CoA <=> CoA + 3-Oxohexanoyl-CoA | cytosol | 2.3.1.9, 2.3.1.16 | NOEMGP_10645 or NOEMGP_14215 or NOEMGP_15040 | -
3-hydroxy-3-(4-methylpent-3-en-1-yl)glutaryl-CoA acetate-lyase (7-methyl-3-oxooct-6-enoyl-CoA-forming) | 3-Hydroxy-3-(4-methylpent-3-en-1-yl)glutaryl-CoA <=> Acetate + 7-Methyl-3-oxo-6-octenoyl-CoA | cytosol | 4.1.3.4 | NOEMGP_13095 | -

Genes: NOEMGP_10645, NOEMGP_14215, NOEMGP_15040, NOEMGP_13095

Subsystem: ketogenesis